Pentose phosphate pathway - Corynebacterium diphtheriae NCTC11397
KEGG pathway cdip00030
Organism: Corynebacterium diphtheriae NCTC11397 (Prokaryotes > Bacteria > Actinomycetota > Corynebacterium)
Derived from the reference map by orthology, which does not show that the pathway is active here.
Class: Metabolism > Carbohydrate metabolism

[Pentose phosphate pathway (Pentose phosphate cycle) (module M00004, complete in this genome)]
(1) beta-D-Glucose 6-phosphate => D-Glucono-1,5-lactone 6-phosphate. beta-D-Glucose 6-phosphate + NADP+ <=> D-Glucono-1,5-lactone 6-phosphate + NADPH + H+ (R02736, EC 1.1.1.363, 1.1.1.49). Catalysed by glucose-6-phosphate 1-dehydrogenase: zwf (ERS451417_01304). Alternatively: beta-D-Glucose 6-phosphate + NAD+ <=> D-Glucono-1,5-lactone 6-phosphate + NADH + H+ (R10907, EC 1.1.1.363). Catalysed by glucose-6-phosphate 1-dehydrogenase: zwf.
(2) D-Glucono-1,5-lactone 6-phosphate => 6-Phospho-D-gluconate. D-Glucono-1,5-lactone 6-phosphate + H2O <=> 6-Phospho-D-gluconate (R02035, EC 3.1.1.31). Catalysed by 6-phosphogluconolactonase: pgl (ERS451417_01306).
(3) 6-Phospho-D-gluconate => D-Ribulose 5-phosphate. 6-Phospho-D-gluconate + NADP+ <=> D-Ribulose 5-phosphate + CO2 + NADPH + H+ (R01528, EC 1.1.1.44). Catalysed by 6-phosphogluconate dehydrogenase: gnd (ERS451417_01212). Alternatively: 6-Phospho-D-gluconate + NAD+ <=> D-Ribulose 5-phosphate + CO2 + NADH + H+ (R10221, EC 1.1.1.343). Catalysed by 6-phosphogluconate dehydrogenase: gnd.
(4) D-Ribulose 5-phosphate <=> D-Xylulose 5-phosphate (R01529, EC 5.1.3.1). Catalysed by ribulose-phosphate 3-epimerase: rpe (ERS451417_01320).
(5) From the product of step 3: D-Ribulose 5-phosphate <=> D-Ribose 5-phosphate. D-Ribose 5-phosphate <=> D-Ribulose 5-phosphate (R01056, EC 5.3.1.6). Catalysed by ribose 5-phosphate isomerase B: rpi (ERS451417_01814).
(6) D-Ribose 5-phosphate + D-Xylulose 5-phosphate <=> Sedoheptulose 7-phosphate + D-Glyceraldehyde 3-phosphate. Sedoheptulose 7-phosphate + D-Glyceraldehyde 3-phosphate <=> D-Ribose 5-phosphate + D-Xylulose 5-phosphate (R01641, EC 2.2.1.1). Catalysed by transketolase: tkt (ERS451417_01302).
(7) Sedoheptulose 7-phosphate + D-Glyceraldehyde 3-phosphate <=> D-Erythrose 4-phosphate + D-Fructose 6-phosphate (R08575, EC 2.2.1.2). Catalysed by transaldolase: tal (ERS451417_01303).
(8) D-Erythrose 4-phosphate + D-Xylulose 5-phosphate <=> D-Fructose 6-phosphate + D-Glyceraldehyde 3-phosphate. D-Fructose 6-phosphate + D-Glyceraldehyde 3-phosphate <=> D-Erythrose 4-phosphate + D-Xylulose 5-phosphate (R01067, EC 2.2.1.1). Catalysed by transketolase: tkt.
(9) D-Fructose 6-phosphate <=> alpha-D-Glucose 6-phosphate. alpha-D-Glucose 6-phosphate <=> D-Fructose 6-phosphate (R13199, EC 5.3.1.9). Catalysed by glucose-6-phosphate isomerase: pgi (ERS451417_00739).
(10) alpha-D-Glucose 6-phosphate <=> beta-D-Glucose 6-phosphate (R02739, EC 5.3.1.9). Catalysed by glucose-6-phosphate isomerase: pgi.

[Formaldehyde assimilation, ribulose monophosphate pathway (module M00345, partly present)]
(1) D-Ribulose 5-phosphate + Formaldehyde <=> D-arabino-Hex-3-ulose 6-phosphate. Reaction R05338. No gene is listed for this step.
(2) D-arabino-Hex-3-ulose 6-phosphate <=> D-Fructose 6-phosphate. Reaction R05339. No gene is listed for this step.
(3) D-Fructose 6-phosphate => D-Fructose 1,6-bisphosphate. ATP + D-Fructose 6-phosphate <=> ADP + D-Fructose 1,6-bisphosphate (R00756, EC 2.7.1.11). Catalysed by ATP-dependent phosphofructokinase / diphosphate-dependent phosphofructokinase: pfkA (ERS451417_00998).
(4) D-Fructose 1,6-bisphosphate <=> D-Glyceraldehyde 3-phosphate. D-Fructose 1,6-bisphosphate <=> Glycerone phosphate + D-Glyceraldehyde 3-phosphate (R01068, EC 4.1.2.13). Catalysed by fructose-bisphosphate aldolase, class II: fda (ERS451417_02120).

[Further reactions]
* D-Ribose 5-phosphate <=> 5-Phospho-alpha-D-ribose 1-diphosphate. ATP + D-Ribose 5-phosphate <=> AMP + 5-Phospho-alpha-D-ribose 1-diphosphate (R01049, EC 2.7.6.1). Catalysed by ribose-phosphate pyrophosphokinase: prsA (ERS451417_00803).
* D-Fructose 6-phosphate <=> D-Fructose 1,6-bisphosphate. Diphosphate + D-Fructose 6-phosphate <=> Orthophosphate + D-Fructose 1,6-bisphosphate (R00764, EC 2.7.1.90). Catalysed by ATP-dependent phosphofructokinase / diphosphate-dependent phosphofructokinase: pfkA.
* D-Fructose 1,6-bisphosphate => D-Fructose 6-phosphate. D-Fructose 1,6-bisphosphate + H2O <=> D-Fructose 6-phosphate + Orthophosphate (R00762, EC 3.1.3.11). Catalysed by fructose-1,6-bisphosphatase II: fbp (ERS451417_00843).
* alpha-D-Glucose 6-phosphate <=> beta-D-Fructose 6-phosphate (R02740, EC 5.3.1.9). Catalysed by glucose-6-phosphate isomerase: pgi.
* D-Gluconic acid => 6-Phospho-D-gluconate. ATP + D-Gluconic acid <=> ADP + 6-Phospho-D-gluconate (R01737, EC 2.7.1.12). Catalysed by gluconokinase: gntK (ERS451417_00173).
* D-Ribose <=> D-Ribose 5-phosphate. ATP + D-Ribose <=> ADP + D-Ribose 5-phosphate (R01051, EC 2.7.1.15). Catalysed by ribokinase: rbsK (ERS451417_00588).
* alpha-D-Ribose 1-phosphate <=> D-Ribose 5-phosphate (R01057, EC 5.4.2.2). Catalysed by phosphoglucomutase: pgm (ERS451417_01883).
* 2-Deoxy-D-ribose 5-phosphate <=> D-Glyceraldehyde 3-phosphate. 2-Deoxy-D-ribose 5-phosphate <=> D-Glyceraldehyde 3-phosphate + Acetaldehyde (R01066, EC 4.1.2.4). Catalysed by deoxyribose-phosphate aldolase: deoC_1 (ERS451417_00195).
* Deoxyribose <=> 2-Deoxy-D-ribose 5-phosphate. 2-Deoxy-D-ribose 5-phosphate + ADP <=> Deoxyribose + ATP (R02750, EC 2.7.1.15). Catalysed by ribokinase: rbsK.

[Modules complete in this genome]
* Pentose phosphate pathway (Pentose phosphate cycle) (M00004)
* PRPP biosynthesis, ribose-5P => PRPP (M00005)
* Pentose phosphate pathway, oxidative phase, glucose-6P => ribulose-5P (M00006)
* Pentose phosphate pathway, non-oxidative phase, fructose-6P => ribose-5P (M00007)
